A KEGG organism pathway
Organism: Pseudorhodoplanes sinuspersici (Prokaryotes > Bacteria > Alphaproteobacteria > Pseudorhodoplanes)
Derived from the reference map by orthology, which does not show that the pathway is active here.

## Reaction sequence 1
(1) Sulfate => Adenylyl sulfate. ATP + Sulfate <=> Diphosphate + Adenylyl sulfate (R00529, EC 2.7.7.4). Catalysed by bifunctional enzyme CysN/CysC: CAK95_26630; sulfate adenylyltransferase subunit 2: CAK95_26625.
(2) Adenylyl sulfate => 3'-Phosphoadenylyl sulfate. ATP + Adenylyl sulfate <=> ADP + 3'-Phosphoadenylyl sulfate (R00509, EC 2.7.1.25). Catalysed by bifunctional enzyme CysN/CysC: CAK95_26630.
(3) 3'-Phosphoadenylyl sulfate => Sulfite. Thioredoxin + 3'-Phosphoadenylyl sulfate <=> Thioredoxin disulfide + Sulfite + Adenosine 3',5'-bisphosphate (R02021, EC 1.8.4.8). Catalysed by phosphoadenosine phosphosulfate reductase: CAK95_24650.
(4) Sulfite => Hydrogen sulfide. Hydrogen sulfide + 3 NADP+ + 3 H2O <=> Sulfite + 3 NADPH + 3 H+ (R00858, EC 1.8.1.2). Catalysed by sulfite reductase (NADPH) flavoprotein alpha-component: CAK95_17015; sulfite reductase (NADPH) hemoprotein beta-component: CAK95_24660.

## Further reactions
Thiosulfate => Tetrathionate. 2 Thiosulfate + 2 Ferricytochrome c <=> Tetrathionate + 2 Ferrocytochrome c (R00029, EC 1.8.2.2). Catalysed by thiosulfate dehydrogenase: CAK95_18590.
Thiosulfate => Sulfate. Thiosulfate + 5 H2O + 8 Ferricytochrome c <=> 2 Sulfate + 8 Ferrocytochrome c + 10 H+ (R10151). Catalysed by L-cysteine S-thiosulfotransferase: CAK95_14975, CAK95_23415; L-cysteine S-thiosulfotransferase: CAK95_14990, CAK95_23410; S-sulfosulfanyl-L-cysteine sulfohydrolase: CAK95_23430; sulfane dehydrogenase subunit SoxC: CAK95_23435; sulfur-oxidizing protein SoxY: CAK95_14985, CAK95_23420; sulfur-oxidizing protein SoxZ: CAK95_14980, CAK95_23425.

This pathway is Sulfur cycle - Pseudorhodoplanes sinuspersici.
KEGG pathway psin01320
Class: Pathway map

Sulfur is one of the six most common chemical elements CHNOPS that constitute living organisms. This map shows a biogeochemical cycle of sulfur compounds and how different microorganisms are responsible for chemical transformations under different environments including atmospheric, hydrospheric and lithospheric environments. Details of chemical reactions and responsible enzymes are shown in map00920 for Sulfur metabolism. Here chemical transformations are represented by KEGG modules, including sulfur reduction from elemental sulfur to hydrogen sulfide by sulfur-reducing bacteria and archaea, sulfide oxidation from hydrogen sulfide to elemental sulfur by sulfur-oxidizing phototrophs, sulfur oxidataion from thiosulfate to sulfate by sulfur-oxidizing chemotrophs, dissimilatory sulfate reduction by sulfate-reducing bacteria and archaea, and assimilatory sulfate reduction by both prokaryotes and eukaryotes excluding animals.

## Modules complete in this genome
Cysteine biosynthesis, serine => cysteine (M00021)
Assimilatory sulfate reduction, sulfate => H2S (M00176)
Sulfur oxidation, SOX system, thiosulfate => sulfate (M00595)
